One subsystem of AGORA2 Salmonella enterica subsp enterica serovar Agona str 38 O 03, a genome-scale metabolic model of Salmonella enterica subsp enterica serovar Agona str 38 O 03, version 2.01: 15 reactions and 23 genes.

1. 4-amino-5-hydroxymethyl-2-methylpyrimidine synthetase
   5-amino-1-(5-phospho-D-ribosyl)imidazole + H2O → 4-Amino-5-hydroxymethyl-2-methylpyrimidine + glycolaldehyde + 0.5 O2 + phosphate  (cytosol)
   Genes: SA38_RS26335

2. hydroxymethylpyrimidine kinase (ATP), EC 2.7.1.49
   4-Amino-5-hydroxymethyl-2-methylpyrimidine + ATP → 4-Amino-2-methyl-5-phosphomethylpyrimidine + ADP + H+  (cytosol)
   Genes: SA38_RS20445

3. phosphomethylpyrimidine kinase, EC 2.7.4.7
   4-Amino-2-methyl-5-phosphomethylpyrimidine + ATP → 2-Methyl-4-amino-5-hydroxymethylpyrimidine diphosphate + ADP  (cytosol)
   Genes: 1265621.3.2975_18.peg

4. thiamine-phosphate diphosphorylase, EC 2.5.1.3
   2-Methyl-4-amino-5-hydroxymethylpyrimidine diphosphate + 4-Methyl-5-(2-phosphoethyl)-thiazole + H+ → Diphosphate + Thiamin monophosphate  (cytosol)
   Genes: SA38_RS26340

5. Thiamin Phosphatase, EC 3.1.3.1, 3.1.3.100, 3.1.3.2
   H2O + Thiamin monophosphate → phosphate + Thiamin  (cytosol)
   Genes: WP_000830109.1

6. thiamine kinase, EC 2.7.1.89
   ATP + Thiamin → ADP + H+ + Thiamin monophosphate  (cytosol)
   Genes: (SA38_RS17720 or WP_001257320.1) or WP_001030540.1

7. thiamine-phosphate kinase, EC 2.7.4.16
   ATP + Thiamin monophosphate → ADP + Thiamine diphosphate  (cytosol)
   Genes: SA38_RS19260 or WP_000752134.1

8. Thiamine-phosphate diphosphorylase
   2-Methyl-4-amino-5-hydroxymethylpyrimidine diphosphate + 4-Methyl-5-[2-(phosphonooxy)ethyl]-1,3-thiazole-2-carboxylate + 2 H+ ⇌ CO2 + Diphosphate + Thiamin monophosphate  (cytosol)
   Genes: 1265621.3.4268_5.peg

9. thiaminase, EC 3.5.99.2
   H2O + Thiamin → 4-Amino-5-hydroxymethyl-2-methylpyrimidine + 4-Methyl-5-(2-hydroxyethyl)-thiazole + H+  (cytosol)
   Genes: WP_001237059.1 or SA38_RS27080

10. hydroxyethylthiazole kinase, EC 2.7.1.50
   4-Methyl-5-(2-hydroxyethyl)-thiazole + ATP → 4-Methyl-5-(2-phosphoethyl)-thiazole + ADP + H+  (cytosol)
   Genes: SA38_RS20440 or WP_001182167.1

11. 4-amino-2-methyl-5-phosphomethylpyrimidine synthetase
   5-amino-1-(5-phospho-D-ribosyl)imidazole + H2O + NAD+ → 4-Amino-2-methyl-5-phosphomethylpyrimidine + 2 Formate + 3 H+ + NADH  (cytosol)

12. 4-amino-2-methyl-5-phosphomethylpyrimidine synthetase
   5-amino-1-(5-phospho-D-ribosyl)imidazole + S-Adenosyl-L-methionine → 4-Amino-2-methyl-5-phosphomethylpyrimidine + carbon monoxide + 5-Deoxyadenosine + Formate + 2 H+ + L-methionine  (cytosol)
   Genes: 1265621.3.4267_16.peg

13. tRNA uracil 4-sulfurtransferase
   Adenylyl-[ThiS protein] + S-sulfanylcysteine-[IscS protein] + NADPH ⇌ AMP + HS-[IscS protein] + NADP+ + Thiocarboxy-[ThiS protein]  (cytosol)
   Genes: 1265621.3.2721_21.peg

14. Thiazole synthase
   1-deoxy-D-xylulose 5-phosphate + Iminoglycine + Thiocarboxy-[ThiS protein] ⇌ 2-[(2R,5Z)-2-Carboxy-4-methylthiazol-5(2H)-ylidene]ethyl phosphate + 2 H2O + H+ + [ThiS protein]  (cytosol)
   Genes: 1265621.3.4271.peg

15. thiazole phosphate synthesis
   ATP + L-cysteine + 1-deoxy-D-xylulose 5-phosphate + L-tyrosine → 4-Hydroxy-benzyl alcohol + 4-Methyl-5-(2-phosphoethyl)-thiazole + L-alanine + AMP + CO2 + H2O + H+ + Diphosphate  (cytosol)
   Genes: SA38_RS26355 and (SA38_RS26350 or WP_001166842.1) and SA38_RS26345 and unknown gene and WP_000143862.1 and unknown gene

Subsystem: Thiamine metabolism